One subsystem of filtered-Reactions.tbl (DriesClose/Validation-PaRMMoSaHN), a genome-scale metabolic model of an organism or community that the file does not name: 46 reactions and 9 genes.

- H+ + NADH + (2E)-Dodecenoyl-[acp] => NAD + Dodecanoyl-ACP in the cytosol. Dodecanoyl-[acyl-carrier protein]:malonyl-CoA C-acyltransferase(decarboxylating, oxoacyl- and enoyl-reducing) (EC 1.3.1.9), encoded by EABAIN_02770 or EABAIN_03965.
- H+ + Dodecanoyl-ACP + Malonyl-acyl-carrierprotein- => CO2 + 3-oxotetradecanoyl-acp + ACP in the cytosol. dodecanoyl-[acyl-carrier-protein]:malonyl-[acyl-carrier-protein] C-acyltransferase (decarboxylating) (EC 2.3.1.180), encoded by EABAIN_03965 or EABAIN_04180 or EABAIN_04200.
- H2O + Dodecanoyl-ACP => H+ + ACP + ddca in the cytosol. Dodecanoyl-[acyl-carrier-protein] hydrolase (EC 3.1.2.21), encoded by EABAIN_04460 or EABAIN_04575 or EABAIN_13095.
- (R)-3-Hydroxybutanoyl-[acyl-carrier protein] => H2O + But-2-enoyl-[acyl-carrier protein] in the cytosol. (3R)-3-Hydroxybutanoyl-[acyl-carrier-protein] hydro-lyase (EC 4.2.1.59, 4.2.1.58, 4.2.1.60, 4.2.1.61), encoded by EABAIN_02765 or EABAIN_04210.
- H+ + NADH + But-2-enoyl-[acyl-carrier protein] => NAD + Butyryl-ACP in the cytosol. Butyryl-[acyl-carrier protein]:malonyl-CoA C-acyltransferase(decarboxylating, oxoacyl- and enoyl-reducing) (EC 1.3.1.9), encoded by EABAIN_02770 or EABAIN_03965.
- H+ + Butyryl-ACP + Malonyl-acyl-carrierprotein- => CO2 + 3-Oxohexanoyl-[acp] + ACP in the cytosol. butyryl-[acyl-carrier protein]:malonyl-[acyl-carrier-protein] C-acyltransferase (decarboxylating) (EC 2.3.1.180), encoded by EABAIN_03965 or EABAIN_04180 or EABAIN_04200.
- (R)-3-Hydroxyacyl-[acyl-carrier protein] <=> H2O + But-2-enoyl-[acyl-carrier protein] in the cytosol. 3-hydroxyacyl-[acyl-carrier-protein] dehydratase (n-C4:0) (EC 4.2.1.59, 4.2.1.58, 4.2.1.60, 4.2.1.61), encoded by EABAIN_02765 or EABAIN_04210.
- D-3-Hydroxyhexanoyl-[acp] <=> H2O + (2E)-Hexenoyl-[acp] in the cytosol. (3R)-3-Hydroxybutanoyl-[acyl-carrier-protein] hydro-lyase (EC 4.2.1.59, 4.2.1.58, 4.2.1.60, 4.2.1.61), encoded by EABAIN_02765 or EABAIN_03965 or EABAIN_04210.
- H+ + NADH + (2E)-Hexenoyl-[acp] => NAD + Hexanoyl-ACP in the cytosol. Hexanoyl-[acyl-carrier protein]:malonyl-CoA C-acyltransferase(decarboxylating, oxoacyl- and enoyl-reducing) (EC 1.3.1.9), encoded by EABAIN_02770 or EABAIN_03965.
- H+ + Hexanoyl-ACP + Malonyl-acyl-carrierprotein- => CO2 + 3-oxooctanoyl-acp + ACP in the cytosol. hexanoyl-[acyl-carrier protein]:malonyl-[acyl-carrier-protein] C-acyltransferase (decarboxylating) (EC 2.3.1.180), encoded by EABAIN_03965 or EABAIN_04180 or EABAIN_04200.
- R-3-hydroxypalmitoyl-acyl-carrierprotein- <=> H2O + (2E)-Hexadecenoyl-[acp] in the cytosol. (3R)-3-Hydroxypalmitoyl-[acyl-carrier-protein] hydro-lyase (EC 4.2.1.59, 4.2.1.58, 4.2.1.60, 4.2.1.61), encoded by EABAIN_02765 or EABAIN_03965 or EABAIN_04210.
- H+ + NADH + (2E)-Hexadecenoyl-[acp] => NAD + hexadecanoyl-acp in the cytosol. Hexadecanoyl-[acyl-carrier protein]:malonyl-CoA C-acyltransferase(decarboxylating, oxoacyl- and enoyl-reducing) (EC 1.3.1.9), encoded by EABAIN_02770 or EABAIN_03965.
- H+ + NADH + (2E)-Hexadecenoyl-[acp] => NAD + Palmitoyl-ACP in the cytosol. trans hexadecenoyl-[acp] reductase (EC 1.3.1.9), encoded by EABAIN_02770.
- H+ + Malonyl-acyl-carrierprotein- + Palmitoyl-ACP => CO2 + ACP + 3-Oxooctadecanoyl-[acyl-carrier protein] in the cytosol. 3-oxoacyl-[acyl-carrier-protein] synthase (n-C18:0) (EC 2.3.1.179, 2.3.1.41), encoded by EABAIN_04200.
- (R)-3-Hydroxydecanoyl-[acyl-carrier protein] <=> H2O + (2E)-Decenoyl-[acp] in the cytosol. (3R)-3-Hydroxybutanoyl-[acyl-carrier-protein] hydro-lyase (EC 4.2.1.59, 4.2.1.58, 4.2.1.60, 4.2.1.61), encoded by EABAIN_02765 or EABAIN_03965 or EABAIN_04210.
- H+ + NADH + (2E)-Decenoyl-[acp] => NAD + Decanoyl-ACP in the cytosol. Decanoyl-[acyl-carrier protein]:malonyl-CoA C-acyltransferase(decarboxylating, oxoacyl- and enoyl-reducing) (EC 1.3.1.9), encoded by EABAIN_02770 or EABAIN_03965.
- H+ + Decanoyl-ACP + Malonyl-acyl-carrierprotein- => CO2 + 3-oxododecanoyl-acp + ACP in the cytosol. Decanoyl-[acyl-carrier protein]:malonyl-[acyl-carrier-protein] C-acyltransferase (decarboxylating) (EC 2.3.1.180), encoded by EABAIN_03965 or EABAIN_04180 or EABAIN_04200.
- (R)-3-Hydroxyoctanoyl-[acyl-carrier protein] => H2O + (2E)-Octenoyl-[acp] in the cytosol. (3R)-3-Hydroxybutanoyl-[acyl-carrier-protein] hydro-lyase (EC 4.2.1.59, 4.2.1.58, 4.2.1.60, 4.2.1.61), encoded by EABAIN_02765 or EABAIN_03965 or EABAIN_04210.
- H+ + NADH + (2E)-Octenoyl-[acp] => NAD + Octanoyl-ACP in the cytosol. Octanoyl-[acyl-carrier protein]:malonyl-CoA C-acyltransferase(decarboxylating, oxoacyl- and enoyl-reducing) (EC 1.3.1.9), encoded by EABAIN_02770 or EABAIN_03965.
- H+ + Octanoyl-ACP + Malonyl-acyl-carrierprotein- => CO2 + 3-oxodecanoyl-acp + ACP in the cytosol. Octanoyl-[acyl-carrier protein]:malonyl-[acyl-carrier-protein] C-acyltransferase (decarboxylating) (EC 2.3.1.180), encoded by EABAIN_03965 or EABAIN_04180 or EABAIN_04200.
- HMA <=> H2O + (2E)-Tetradecenoyl-[acp] in the cytosol. (3R)-3-Hydroxypalmitoyl-[acyl-carrier-protein] hydro-lyase (EC 4.2.1.59, 4.2.1.58, 4.2.1.60, 4.2.1.61), encoded by EABAIN_02765 or EABAIN_03965 or EABAIN_04210.
- H+ + NADH + (2E)-Tetradecenoyl-[acp] => NAD + Myristoyl-ACP in the cytosol. Tetradecanoyl-[acyl-carrier protein]:malonyl-CoA C-acyltransferase(decarboxylating, oxoacyl- and enoyl-reducing) (EC 1.3.1.9), encoded by EABAIN_02770 or EABAIN_03965.
- H+ + Myristoyl-ACP + Malonyl-acyl-carrierprotein- => CO2 + 3-oxohexadecanoyl-acp + ACP in the cytosol. Tetradecanoyl-[acyl-carrier protein]:malonyl-[acyl-carrier-protein] C-acyltransferase (decarboxylating) (EC 2.3.1.180), encoded by EABAIN_03965 or EABAIN_04180 or EABAIN_04200.
- H+ + NADH + trans-2,3-Dehydroacyl-[acyl-carrier protein] => NAD + Acyl-[acyl-carrier protein] in the cytosol. acyl-[acyl-carrier-protein]:NAD+ oxidoreductase (EC 1.3.1.9), encoded by EABAIN_02770.
- R-3-hydroxypalmitoyl-acyl-carrierprotein- <=> H2O + 2-Hexadecenoyl-[acyl-carrier protein] in the cytosol. (3R)-3-Hydroxypalmitoyl-[acyl-carrier protein] hydro-lyase (EC 4.2.1.59, 4.2.1.58, 4.2.1.60, 4.2.1.61), encoded by EABAIN_02765 or EABAIN_04210.
- H+ + NADH + (2E)-Octadecenoyl-[acp] => NAD + Stearoyl-[acyl-carrier protein] in the cytosol. rxn07579 (EC 1.3.1.9), encoded by EABAIN_02770.
- (R)-3-hydroxy-cis-dodec-5-enoyl-[acyl-carrier protein] => H2O + trans-3-cis-5-dodecenoyl-[acyl-carrier protein] in the cytosol. 3-hydroxyacyl-[acyl-carrier-protein] dehydratase (n-C12:1) (EC 4.2.1.59, 4.2.1.58, 4.2.1.60, 4.2.1.61), encoded by EABAIN_02765 or EABAIN_04210.
- H+ + NADH + trans-3-cis-5-dodecenoyl-[acyl-carrier protein] <=> NAD + cis-dodec-5-enoyl-[acyl-carrier protein] in the cytosol. enoyl-[acyl-carrier-protein] reductase (NADH) (n-C12:1) (EC 1.3.1.9), encoded by EABAIN_02770.
- H+ + Malonyl-acyl-carrierprotein- + cis-dodec-5-enoyl-[acyl-carrier protein] => CO2 + ACP + 3-oxo-cis-myristol-7-eoyl-[acyl-carrier protein] in the cytosol. 3-oxoacyl-[acyl-carrier-protein] synthase (n-C14:1) (EC 2.3.1.179, 2.3.1.41), encoded by EABAIN_04200.
- (R)-3-hydroxy-cis-myristol-7-eoyl-[acyl-carrier protein] => H2O + trans-3-cis-7-myristoleoyl-[acyl-carrier protein] in the cytosol. 3-hydroxyacyl-[acyl-carrier-protein] dehydratase (n-C14:1) (EC 4.2.1.59, 4.2.1.58, 4.2.1.60, 4.2.1.61), encoded by EABAIN_02765 or EABAIN_04210.
- H+ + NADH + trans-3-cis-7-myristoleoyl-[acyl-carrier protein] <=> NAD + Tetradecenoyl-ACP in the cytosol. enoyl-[acyl-carrier-protein] reductase (NADH) (n-C14:1) (EC 1.3.1.9), encoded by EABAIN_02770.
- H+ + Malonyl-acyl-carrierprotein- + Tetradecenoyl-ACP => CO2 + ACP + 3-oxo-cis-palm-9-eoyl-[acyl-carrier protein] in the cytosol. 3-oxoacyl-[acyl-carrier-protein] synthase (n-C16:1) (EC 2.3.1.179, 2.3.1.41), encoded by EABAIN_04200.
- (R)-3-hydroxy-cis-palm-9-eoyl-[acyl-carrier protein] => H2O + trans-3-cis-9-palmitoleoyl-[acyl-carrier protein] in the cytosol. 3-hydroxyacyl-[acyl-carrier-protein] dehydratase (n-C16:1) (EC 4.2.1.59, 4.2.1.58, 4.2.1.60, 4.2.1.61), encoded by EABAIN_02765 or EABAIN_04210.
- H+ + NADH + trans-3-cis-9-palmitoleoyl-[acyl-carrier protein] <=> NAD + Hexadecenoyl-ACP in the cytosol. enoyl-[acyl-carrier-protein] reductase (NADH) (n-C16:1) (EC 1.3.1.9), encoded by EABAIN_02770.
- H+ + Malonyl-acyl-carrierprotein- + Hexadecenoyl-ACP => CO2 + ACP + 3-oxo-cis-vacc-11-enoyl-[acyl-carrier protein] in the cytosol. 3-oxoacyl-[acyl-carrier-protein] synthase (n-C18:1) (EC 2.3.1.179, 2.3.1.41), encoded by EABAIN_04200.
- R-3-Hydroxyoctadecanoyl-acyl-carrierprotein- => H2O + trans-octadec-2-enoyl-[acyl-carrier protein] in the cytosol. 3-hydroxyacyl-[acyl-carrier-protein] dehydratase (n-C18:0) (EC 4.2.1.59, 4.2.1.58, 4.2.1.60, 4.2.1.61), encoded by EABAIN_02765 or EABAIN_04210.
- (R)-3-hydroxy-cis-vacc-11-enoyl-[acyl-carrier protein] => H2O + trans-3-cis-11-vacceoyl-[acyl-carrier protein] in the cytosol. 3-hydroxyacyl-[acyl-carrier-protein] dehydratase (n-C18:1) (EC 4.2.1.59, 4.2.1.58, 4.2.1.60, 4.2.1.61), encoded by EABAIN_02765 or EABAIN_04210.
- H+ + NADH + trans-3-cis-11-vacceoyl-[acyl-carrier protein] <=> NAD + Octadecenoyl-ACP in the cytosol. enoyl-[acyl-carrier-protein] reductase (NADH) (n-C18:1) (EC 1.3.1.9), encoded by EABAIN_02770.
- H+ + Malonyl-acyl-carrierprotein- + cis-dec-3-enoyl-[acyl-carrier protein] => CO2 + ACP + 3-oxo-cis-dodec-5-enoyl-[acyl-carrier protein] in the cytosol. 3-oxoacyl-[acyl-carrier-protein] synthase (n-C12:1) (EC 2.3.1.179, 2.3.1.41), encoded by EABAIN_04200.
- 12 H+ + 8 NADPH + 4 Malonyl-acyl-carrierprotein- + Iso-C6:0 ACP => 4 H2O + 4 CO2 + 8 NADP + 4 ACP + Iso-C14:0 ACP in the cytosol. b-ketoacyl synthetase (Iso-C14:0) (EC 2.3.1.179, 2.3.1.41), encoded by EABAIN_04200.
- 12 H+ + 8 NADPH + 4 Malonyl-acyl-carrierprotein- + Iso-C7:0 ACP => 4 H2O + 4 CO2 + 8 NADP + 4 ACP + iso-C15:0 ACP in the cytosol. b-ketoacyl synthetase (Iso-C15:0) (EC 2.3.1.179, 2.3.1.41), encoded by EABAIN_04200.
- 15 H+ + 10 NADPH + 5 Malonyl-acyl-carrierprotein- + Fatty Acid (n-C5:0 ACP) => 5 H2O + 5 CO2 + 10 NADP + 5 ACP + pentadecanoyl-ACP (n-C15:0ACP) in the cytosol. b-ketoacyl synthetase (C15:0) (EC 2.3.1.179, 2.3.1.41), encoded by EABAIN_04200.
- 15 H+ + 10 NADPH + 5 Malonyl-acyl-carrierprotein- + Iso-C6:0 ACP => 5 H2O + 5 CO2 + 10 NADP + 5 ACP + Iso-C16:0 ACP in the cytosol. b-ketoacyl synthetase (Iso-C16:0) (EC 2.3.1.179, 2.3.1.41), encoded by EABAIN_04200.
- 18 H+ + 12 NADPH + 6 Malonyl-acyl-carrierprotein- + Fatty Acid (n-C5:0 ACP) => 6 H2O + 6 CO2 + 12 NADP + 6 ACP + heptadecanoyl-ACP (n-C17:0ACP) in the cytosol. b-ketoacyl synthetase (C17:0) (EC 2.3.1.179, 2.3.1.41), encoded by EABAIN_04200.
- H+ + Malonyl-acyl-carrierprotein- => CO2 + Acetyl-ACP in the cytosol. MALONYL-ACPDECARBOX-RXN (EC 2.3.1.179, 2.3.1.41), encoded by EABAIN_04200.
- H+ + Malonyl-acyl-carrierprotein- + Acetyl-ACP => CO2 + Acetoacetyl-ACP + ACP in the cytosol. Acyl-[acyl-carrier-protein]:malonyl-[acyl-carrier-protein] C-acyltransferase (decarboxylating) (EC 2.3.1.180), encoded by EABAIN_03965 or EABAIN_04180 or EABAIN_04200.

Subsystem: palmitate biosynthesis II (type II fatty acid synthase)